A KEGG organism pathway
Organism: Moraxella sp. K02 (Prokaryotes > Bacteria > other Gammaproteobacteria > Moraxella)
Projected from a reference pathway through KEGG orthologs, so not all of it need apply to this organism.
Only part of this genome's gene assignments is listed here.

Reaction sequence 1:
1. D-Fructose 6-phosphate => D-Glucosamine 6-phosphate. L-Glutamine + D-Fructose 6-phosphate <=> L-Glutamate + D-Glucosamine 6-phosphate (R00768, EC 2.6.1.16). Catalysed by glutamine---fructose-6-phosphate transaminase (isomerizing): glmS (MOXK02_20480).
2. D-Glucosamine 6-phosphate <=> alpha-D-Glucosamine 1-phosphate. alpha-D-Glucosamine 1-phosphate <=> D-Glucosamine 6-phosphate (R02060, EC 5.4.2.10). Catalysed by phosphoglucosamine mutase: glmM (MOXK02_09580).
3. alpha-D-Glucosamine 1-phosphate => N-Acetyl-alpha-D-glucosamine 1-phosphate. Acetyl-CoA + alpha-D-Glucosamine 1-phosphate <=> CoA + N-Acetyl-alpha-D-glucosamine 1-phosphate (R05332, EC 2.3.1.157). Catalysed by bifunctional UDP-N-acetylglucosamine pyrophosphorylase / glucosamine-1-phosphate N-acetyltransferase: glmU (MOXK02_20490).
4. N-Acetyl-alpha-D-glucosamine 1-phosphate => UDP-N-acetyl-alpha-D-glucosamine. UTP + N-Acetyl-alpha-D-glucosamine 1-phosphate <=> Diphosphate + UDP-N-acetyl-alpha-D-glucosamine (R00416, EC 2.7.7.23). Catalysed by bifunctional UDP-N-acetylglucosamine pyrophosphorylase / glucosamine-1-phosphate N-acetyltransferase: glmU.
5. UDP-N-acetyl-alpha-D-glucosamine => UDP-N-acetyl-3-(1-carboxyvinyl)-D-glucosamine. Phosphoenolpyruvate + UDP-N-acetyl-alpha-D-glucosamine <=> UDP-N-acetyl-3-(1-carboxyvinyl)-D-glucosamine + Orthophosphate (R00660, EC 2.5.1.7). Catalysed by UDP-N-acetylglucosamine 1-carboxyvinyltransferase: murA (MOXK02_16330).
6. UDP-N-acetyl-3-(1-carboxyvinyl)-D-glucosamine => UDP-N-acetylmuramate. UDP-N-acetylmuramate + NAD+ <=> UDP-N-acetyl-3-(1-carboxyvinyl)-D-glucosamine + NADH + H+ (R03191, EC 1.3.1.98). Catalysed by UDP-N-acetylmuramate dehydrogenase: murB (MOXK02_12140). Alternatively: UDP-N-acetylmuramate + NADP+ <=> UDP-N-acetyl-3-(1-carboxyvinyl)-D-glucosamine + NADPH + H+ (R03192, EC 1.3.1.98). Catalysed by UDP-N-acetylmuramate dehydrogenase: murB.

Further reactions:
- D-Glucose 1-phosphate <=> UDP-glucose. UTP + D-Glucose 1-phosphate <=> Diphosphate + UDP-glucose (R00289, EC 2.7.7.9). Catalysed by UTP--glucose-1-phosphate uridylyltransferase: galU (MOXK02_19850).
- D-Mannose 6-phosphate <=> D-Mannose 1-phosphate (R01818, EC 5.4.2.8). Catalysed by phosphomannomutase: cpsG (MOXK02_21610).
- UDP-glucose <=> UDP-alpha-D-galactose (R00291, EC 5.1.3.2). Catalysed by UDP-glucose 4-epimerase: galE (MOXK02_19820).
- Chitobiose => N-Acetyl-D-glucosamine. Chitobiose + H2O <=> 2 N-Acetyl-D-glucosamine (R00022, EC 3.2.1.52). Catalysed by beta-N-acetylhexosaminidase: nagZ (MOXK02_05430).
- alpha-D-Glucose 6-phosphate <=> beta-D-Fructose 6-phosphate (R02740, EC 5.3.1.9). Catalysed by glucose-6-phosphate isomerase: pgi (MOXK02_19840).
- alpha-D-Glucose 6-phosphate <=> D-Fructose 6-phosphate (R13199, EC 5.3.1.9). Catalysed by glucose-6-phosphate isomerase: pgi.

The pathway described above: Amino sugar and nucleotide sugar metabolism - Moraxella sp. K02
KEGG pathway mork00520
Class: Metabolism > Glycan biosynthesis and metabolism

Modules complete in this genome:
- UDP-GlcNAc biosynthesis, prokaryotes, Fru-6P => UDP-GlcNAc (M00909)
- UDP-MurNAc biosynthesis, Fru-6P => UDP-MurNAc (M00995)
